One subsystem of EMBL GEMs Cetobacterium somerae ATCC BAA 474, a genome-scale metabolic model of Cetobacterium somerae ATCC BAA 474: 3 reactions and 2 genes.
The model file names no subsystems; reactions are grouped by the subsystem or pathway that their identifiers have in BiGG, VMH, KEGG or MetaCyc, so a group may be only a fragment of its pathway.

1. Dihydroneopterin aldolase
   Dihydroneopterin => Glycolaldehyde + 2 Amino 4 hydroxy 6 hydroxymethyl 7 8 dihydropteridine  (cytosol)
   Genes: WP_023051401.1

2. Dihydropteroate synthase
   4-Aminobenzoate + 2 Amino 4 hydroxy 6 hydroxymethyl 7 8 dihydropteridine => Dihydropteroate + H2O  (cytosol)
   Genes: WP_023051400.1

3. PABB, EC 2.6.1.85
   Chorismate + Ammonium => 4-amino-4-deoxychorismate + H2O  (cytosol)

Subsystem: Folate biosynthesis